A KEGG organism pathway
Organism: Bacillus thuringiensis Bt407 (Prokaryotes > Bacteria > Bacilli > Bacillus)
Projected from a reference pathway through KEGG orthologs, so not all of it need apply to this organism.

Reactions
- 3-[(3aS,4S,5R,7aS)-5-Hydroxy-7a-methyl-1-oxooctahydro-1H-inden-4-yl]-3-oxopropanoyl-CoA => Acetyl-CoA + (3aS,4S,5R,7aS)-5-Hydroxy-7a-methyl-1-oxooctahydro-1H-indene-4-carboxyl-CoA. 3-[(3aS,4S,5R,7aS)-5-Hydroxy-7a-methyl-1-oxooctahydro-1H-inden-4-yl]-3-oxopropanoyl-CoA + CoA <=> (3aS,4S,5R,7aS)-5-Hydroxy-7a-methyl-1-oxooctahydro-1H-indene-4-carboxyl-CoA + Acetyl-CoA (R13479, EC 2.3.1.16). Catalysed by acetyl-CoA acyltransferase: fadA (BTB_c52310).
- 9-Carboxy-6-methyl-3,7-dioxononanoyl-CoA => Acetyl-CoA + 7-Carboxy-4-methyl-5-oxoheptanoyl-CoA. 9-Carboxy-6-methyl-3,7-dioxononanoyl-CoA + CoA <=> 7-Carboxy-4-methyl-5-oxoheptanoyl-CoA + Acetyl-CoA (R13483, EC 2.3.1.16). Catalysed by acetyl-CoA acyltransferase: fadA.
- 3,24-Dioxocholest-4-en-26-oyl-CoA => Propanoyl-CoA + 3-Oxochol-4-en-24-oyl-CoA. 3,24-Dioxocholest-4-en-26-oyl-CoA + CoA <=> 3-Oxochol-4-en-24-oyl-CoA + Propanoyl-CoA (R13467, EC 2.3.1.16). Catalysed by acetyl-CoA acyltransferase: fadA.
- 3,22-Dioxochol-4-en-24-oyl-CoA => Acetyl-CoA + 3-Oxopregnene-20-carboxyl-CoA. 3,22-Dioxochol-4-en-24-oyl-CoA + CoA <=> 3-Oxopregnene-20-carboxyl-CoA + Acetyl-CoA (R13471, EC 2.3.1.16). Catalysed by acetyl-CoA acyltransferase: fadA.

Name of this pathway: Steroid degradation - Bacillus thuringiensis Bt407
KEGG pathway btg00984
Class: Metabolism > Xenobiotics biodegradation and metabolism
